One subsystem of 0_base (AuReMe/MeneVal), a genome-scale metabolic model of an organism or community that the file does not name: 4 reactions and 4 genes.
The model file names no subsystems; reactions are grouped by the subsystem or pathway that their identifiers have in BiGG, VMH, KEGG or MetaCyc, so a group may be only a fragment of its pathway.

1. RXN-9222
   all-trans-heptaprenyl diphosphate + 4-Hydroxybenzoate => diphosphate + 4-hydroxy-3-heptaprenylbenzoate  (cytosol)
   Genes: c5010

2. RXN-9223
   4-hydroxy-3-heptaprenylbenzoate + H+ => CO2 + 2-heptaprenylphenol  (cytosol)
   Genes: c4790

3. RXN-9224
   2-heptaprenylphenol + dioxygen + NADPH + H+ => H2O + 3-(all-trans-heptaprenyl)benzene-1,2-diol + NADP+  (cytosol)
   Genes: c4784

4. 3-demethylubiquinone-7 3-O-methyltransferase
   3-demethylubiquinol-7 + S-adenosyl-L-methionine => ubiquinol-7 + H+ + S-adenosyl-L-homocysteine  (cytosol)
   Genes: c2774

Subsystem: ubiquinol-7 biosynthesis (prokaryotic)